Reactions with no subsystem in Homo sapiens (part 7 of 11)
Subsystem of Generic genome-scale metabolic model of Homo sapiens (vttresearch/Comp2GPR), a genome-scale metabolic model of Homo sapiens. It holds 1522 reactions and 1083 genes.

reaction | equation | compartment | EC | gene rule | PMID
propionyl-CoA C2-trimethyltridecanoyltransferase | 25(R)DHCA-CoA + CoA + O2 <-> chenodeoxycholoyl-CoA + H2O + propanoyl-CoA | mitochondria | 2.3.1.176 | SCP2 | 10706581
Octanoyl-CoA:L-carnitine O-octanoyltransferase | CoA + L-octanoylcarnitine <-> L-carnitine + octanoyl-CoA | peroxisome | 2.3.1.137 | CROT | 1735445, 1988962, 2355017, 6361812, 7892212
Steroid 21-Monooxygenase | allopregnanolone + H+ + NADH + O2 -> 21-hydroxyallopregnanolone + H2O + NAD+ | endoplasmic reticulum | 1.14.14.16 | CYP21A2 | 12376740
8-Dehydrocholesterol hydroxylation | H+ + NADH + O2 + 8-Dehydrocholesterol -> H2O + NAD+ + 27Alpha-Hydroxy-8-Dehydrocholesterol | cytosol | - | - | 11254748, 12581873
cytochrome P450 (8-Dehydrocholesterol) | H+ + NADH + O2 + 8-Dehydrocholesterol -> H2O + NAD+ + 27Alpha-Hydroxy-8-Dehydrocholesterol | mitochondria | 1.14.15.15 | CYP27A1 | 11254748, 12581873
Tripeptidyl-Peptidase I | H2O + neuromedin B <-> neuromedin B(1-3) + neuromedin B(4-10) | lysosome | 3.4.14.9 | TPP1 | 12038963
Glucuronosyltransferase | 3-carboxy-alpha-chromanol + UDP-glucuronate -> alpha-CEHC-glucuronide + UDP | endoplasmic reticulum | 2.4.1.17 | UGT2B10 or UGT2B28 or UGT2B4 or UGT1A6 or UGT2B7 or UGT2B15 or UGT2B17 or UGT2B11 or UGT1A5 or UGT1A9 or UGT1A1 or UGT1A10 or UGT1A3 or UGT1A7 or UGT1A4 | 10191290
Glucuronosyltransferase | gamma-carboxyethyl-hydroxychroman + UDP-glucuronate -> gamma-CEHC-glucuronide + UDP | endoplasmic reticulum | 2.4.1.17 | UGT2B10 or UGT2B28 or UGT2B4 or UGT1A6 or UGT2B7 or UGT2B15 or UGT2B17 or UGT2B11 or UGT1A5 or UGT1A9 or UGT1A1 or UGT1A10 or UGT1A3 or UGT1A7 or UGT1A4 | 10191290
12,15,18,21-tetracosatetraenoyl-CoA oxidation | 12,15,18,21-tetracosatetraenoyl-CoA + 11 CoA + 7 FAD + 11 H2O + 11 NAD+ -> 12 acetyl-CoA + 7 FADH2 + 11 H+ + 11 NADH | peroxisome | - | - | -
(9Z,12Z,15Z,18Z,21Z)-tetracosapentaenoyl-CoA oxidation | (9Z,12Z,15Z,18Z,21Z)-tetracosapentaenoyl-CoA + 11 CoA + 6 FAD + 11 H2O + 11 NAD+ -> 12 acetyl-CoA + 6 FADH2 + 11 H+ + 11 NADH | peroxisome | - | - | -
(9Z,12Z,15Z,18Z)-tetracosatetraenoyl-CoA oxidation | (9Z,12Z,15Z,18Z)-tetracosatetraenoyl-CoA + 11 CoA + 11 FAD + 11 H2O + 11 NAD+ -> 12 acetyl-CoA + 11 FADH2 + 3 H+ + 11 NADH | peroxisome | - | - | -
tricosanoyl-CoA oxidation | 10 CoA + 10 FAD + 10 H2O + 10 NAD+ + tricosanoyl-CoA -> 10 acetyl-CoA + 10 FADH2 + 10 H+ + 10 NADH + propanoyl-CoA | peroxisome | - | - | 16756494
acyl-CoA oxidase (hexacosanoyl-CoA) | FAD + hexacosanoyl-CoA -> (2E)-hexacosenoyl-CoA + FADH2 | peroxisome | 1.3.3.6 | ACOX3 or ACOX1 | 7876265, 17458872
enoyl-CoA hydratase ((2E)-hexacosenoyl-CoA) | (2E)-hexacosenoyl-CoA + H2O -> 3-hydroxyhexacosanoyl-CoA | peroxisome | 4.2.1.17 | HADHA and HADHB | 16385454, 8902629, 9089413
3-hydroxyacyl-CoA dehydrogenase (3-hydroxyhexacosanoyl-CoA) | 3-hydroxyhexacosanoyl-CoA + NAD+ -> 3-oxohexacosanoyl-CoA + H+ + NADH | peroxisome | 1.1.1.35, 1.1.1.211 | ACAA1 and HADHA | 16385454, 8902629, 9089413
acyl-CoA oxidase (tetracosanoyl-CoA) | FAD + tetracosanoyl-CoA -> (2E)-tetracosenoyl-CoA + FADH2 | peroxisome | 1.3.3.6 | ACOX3 or ACOX1 | -
glutathione transferase (5-Ht-Moduline) | H2O + 5-Ht-Moduline <-> L-Leucyl-L-Serine + L-Alanyl-L-Leucine | cytosol | 2.5.1.18 | - | 10440096
Peptidyl-Dipeptidase A | H2O + N-acetyl-seryl-aspartyl-lysyl-proline <-> lysyl-proline + N-acetyl-seryl-aspartate | extracellular | 3.4.15.1 | ACE2 or ACE | 11244003
Quinine 3-Monooxygenase | H+ + NADPH + O2 + Diazepam -> formaldehyde + H2O + NADP+ + Nordazepam | cytosol | 1.14.14.55 | - | 9586962
Quinine 3-Monooxygenase | H+ + NADPH + O2 + Diazepam -> formaldehyde + H2O + NADP+ + Nordazepam | endoplasmic reticulum | 1.14.14.55 | CYP3A4 | 9586962
Peroxidase | chloride + H+ + H2O2 <-> H2O + hypochlorite | extracellular | 1.11.1.7 | LPO | 10753880
Peroxidase | H+ + hypochlorite + nitrite <-> H2O + nitryl-chloride | extracellular | 1.11.1.7 | LPO | 9450756
Peroxidase | chloride + H+ + H2O2 <-> H2O + hypochlorite | lysosome | 1.11.1.7 | MPO or PRDX6 | 10753880
Peroxidase | H+ + hypochlorite + nitrite <-> H2O + nitryl-chloride | lysosome | 1.11.1.7 | MPO or PRDX6 | 9450756
Peroxidase | chloride + H+ + H2O2 <-> H2O + hypochlorite | nucleus | 1.11.1.7 | MPO | 10753880
Peroxidase | H+ + hypochlorite + nitrite <-> H2O + nitryl-chloride | nucleus | 1.11.1.7 | MPO | 9450756
Beta-Glucuronidase | gamma-CEHC-glucuronide + H2O <-> gamma-carboxyethyl-hydroxychroman + glucuronate + H+ | extracellular | 3.2.1.31 | KL | 10191290
Beta-Glucuronidase | alpha-CEHC-glucuronide + H2O <-> 3-carboxy-alpha-chromanol + glucuronate + H+ | extracellular | 3.2.1.31 | KL | 10191290, 10690708, 11087858, 11818531
Beta-Glucuronidase | gamma-CEHC-glucuronide + H2O <-> gamma-carboxyethyl-hydroxychroman + glucuronate + H+ | lysosome | 3.2.1.31 | GUSB | 10191290
Beta-Glucuronidase | alpha-CEHC-glucuronide + H2O <-> 3-carboxy-alpha-chromanol + glucuronate + H+ | lysosome | 3.2.1.31 | GUSB | 10191290, 10690708, 11087858, 11818531
acetyl-CoA C-acyltransferase (3-oxoheptadecanoyl-CoA) | 3-oxoheptadecanoyl-CoA + CoA -> acetyl-CoA + pentadecanoyl-CoA | mitochondria | 2.3.1.16, 1.1.1.211 | HADHA and HADHB | -
medium-chain acyl-CoA dehydrogenase (pentadecanoyl-CoA) | FAD + pentadecanoyl-CoA -> (2E)-pentadecenoyl-CoA + FADH2 | mitochondria | 1.3.8.7, 1.3.8.8, 1.3.8.9, 1.3.99.- | ACADVL or ACADL or ACADM or ACAD9 | -
enoyl-CoA hydratase ((2E)-undecenoyl-CoA) | (2E)-undecenoyl-CoA + H2O -> 3-hydroxyundecanoyl-CoA | mitochondria | 4.2.1.17 | (HADHA and HADHB) or ECHS1 | -
3-hydroxyacyl-CoA dehydrogenase (3-hydroxyundecanoyl-CoA) | 3-hydroxyundecanoyl-CoA + NAD+ -> 3-oxoundecanoyl-CoA + H+ + NADH | mitochondria | 1.1.1.35, 1.1.1.211 | (HADHA and HADHB) or (ACAT1 and HADH) | -
enoyl-CoA hydratase ((2E)-nonenoyl-CoA) | (2E)-nonenoyl-CoA + H2O -> 3-hydroxynonanoyl-CoA | mitochondria | 4.2.1.17 | (HADHA and HADHB) or ECHS1 | -
3-hydroxyacyl-CoA dehydrogenase (3-hydroxynonanoyl-CoA) | 3-hydroxynonanoyl-CoA + NAD+ -> 3-oxononanoyl-CoA + H+ + NADH | mitochondria | 1.1.1.35, 1.1.1.211 | (HADHA and HADHB) or (ACAT1 and HADH) | -
Glucuronosyltransferase | UDP-glucuronate + 2-Hydroxyamino-3,8-Dimethylimidazo[4,5-F]Quinoxaline -> H+ + UDP + 2-Hydroxyamino-Meiqx-N2-(Beta-1-Glucosiduronyl)-2-Hydroxyamino-3,8-Dimethylimidazo[4,5-F]Quinoxaline | endoplasmic reticulum | 2.4.1.17 | UGT2B10 or UGT2B28 or UGT2B4 or UGT1A6 or UGT2B7 or UGT2B15 or UGT2B17 or UGT2B11 or UGT1A5 or UGT1A9 or UGT1A1 or UGT1A10 or UGT1A3 or UGT1A7 or UGT1A4 | 10537291
medium-chain acyl-CoA dehydrogenase ((13Z)-docosenoyl-CoA) | (13Z)-docosenoyl-CoA + FAD -> FADH2 + trans,cis-2,13-docosadienoyl-CoA | mitochondria | 1.3.8.7, 1.3.8.8, 1.3.8.9, 1.3.99.- | ACADVL or ACADL or ACADM or ACAD9 | -
hydroxyacyl-CoA dehydrogenase trifunctional multienzyme complex | H2O + trans,cis-2,13-docosadienoyl-CoA -> 3(S)-hydroxy-13-cis-docosenoyl-CoA | mitochondria | 4.2.1.17 | HADHA and HADHB | -
3-hydroxyacyl-CoA dehydrogenase (3(S)-hydroxy-13-cis-docosenoyl-CoA) | 3(S)-hydroxy-13-cis-docosenoyl-CoA + NAD+ -> 3-oxo-13cis-docosenoyl-CoA + H+ + NADH | mitochondria | 1.1.1.35, 1.1.1.211 | (HADHA and HADHB) or (ACAT1 and HADH) | -
acetyl-CoA C-acyltransferase (3-oxo-13cis-docosenoyl-CoA) | 3-oxo-13cis-docosenoyl-CoA + CoA -> (11Z)-eicosenoyl-CoA + acetyl-CoA | mitochondria | 2.3.1.16, 1.1.1.211 | HADHA and HADHB | -
medium-chain acyl-CoA dehydrogenase ((11Z)-eicosenoyl-CoA) | (11Z)-eicosenoyl-CoA + FAD -> FADH2 + trans,cis-2,11-eicosadienoyl-CoA | mitochondria | 1.3.8.7, 1.3.8.8, 1.3.8.9, 1.3.99.- | ACADVL or ACADL or ACADM or ACAD9 | -
hydroxyacyl-CoA dehydrogenase trifunctional multienzyme complex | H2O + trans,cis-2,11-eicosadienoyl-CoA -> 3(S)-hydroxy-11-cis-eicosenoyl-CoA | mitochondria | 4.2.1.17 | HADHA and HADHB | -
3-hydroxyacyl-CoA dehydrogenase (3(S)-hydroxy-11-cis-eicosenoyl-CoA) | 3(S)-hydroxy-11-cis-eicosenoyl-CoA + NAD+ -> 3-oxo-11-cis-eicosenoyl-CoA + H+ + NADH | mitochondria | 1.1.1.35, 1.1.1.211 | (HADHA and HADHB) or (ACAT1 and HADH) | -
acetyl-CoA C-acyltransferase (3-oxo-11-cis-eicosenoyl-CoA) | 3-oxo-11-cis-eicosenoyl-CoA + CoA -> acetyl-CoA + oleoyl-CoA | mitochondria | 2.3.1.16, 1.1.1.211 | HADHA and HADHB | -
hydroxyacyl-CoA dehydrogenase trifunctional multienzyme complex | H2O + trans,cis-2,13-eicosadienoyl-CoA -> 3(S)-hydroxy-13-cis-eicosenoyl-CoA | mitochondria | 4.2.1.17 | HADHA and HADHB | -
3-hydroxyacyl-CoA dehydrogenase (3(S)-hydroxy-13-cis-eicosenoyl-CoA) | 3(S)-hydroxy-13-cis-eicosenoyl-CoA + NAD+ -> 3-oxo-13-cis-eicosenoyl-CoA + H+ + NADH | mitochondria | 1.1.1.35, 1.1.1.211 | (HADHA and HADHB) or (ACAT1 and HADH) | -
acetyl-CoA C-acyltransferase (3-oxo-13-cis-eicosenoyl-CoA) | 3-oxo-13-cis-eicosenoyl-CoA + CoA -> acetyl-CoA + cis-vaccenoyl-CoA | mitochondria | 2.3.1.16, 1.1.1.211 | HADHA and HADHB | -
medium-chain acyl-CoA dehydrogenase (cis-vaccenoyl-CoA) | cis-vaccenoyl-CoA + FAD -> FADH2 + trans,cis-octadeca-2,11-dienoyl-CoA | mitochondria | 1.3.8.7, 1.3.8.8, 1.3.8.9, 1.3.99.- | ACADVL or ACADL or ACADM or ACAD9 | -
hydroxyacyl-CoA dehydrogenase trifunctional multienzyme complex | H2O + trans,cis-octadeca-2,11-dienoyl-CoA -> (S)-3-hydroxy-11-cis-octadecenoyl-CoA | mitochondria | 4.2.1.17 | HADHA and HADHB | -
3-hydroxyacyl-CoA dehydrogenase ((S)-3-hydroxy-11-cis-octadecenoyl-CoA) | (S)-3-hydroxy-11-cis-octadecenoyl-CoA + NAD+ -> 3-oxo-11-cis-octadecenoyl-CoA + H+ + NADH | mitochondria | 1.1.1.35, 1.1.1.211 | (HADHA and HADHB) or (ACAT1 and HADH) | -
medium-chain acyl-CoA dehydrogenase (palmitoleoyl-CoA) | FAD + palmitoleoyl-CoA -> FADH2 + trans,cis-hexadeca-2,9-dienoyl-CoA | mitochondria | 1.3.8.7, 1.3.8.8, 1.3.8.9, 1.3.99.- | ACADVL or ACADL or ACADM or ACAD9 | 1047780, 8973539, 11135616
hydroxyacyl-CoA dehydrogenase trifunctional multienzyme complex | H2O + trans,cis-hexadeca-2,9-dienoyl-CoA -> (S)-3-hydroxypalmitoleoyl-CoA | mitochondria | 4.2.1.17 | HADHA and HADHB | 9920399, 10407780, 9568246, 7923814
3-hydroxyacyl-CoA dehydrogenase ((S)-3-hydroxypalmitoleoyl-CoA) | (S)-3-hydroxypalmitoleoyl-CoA + NAD+ -> 3-oxopalmitoleoyl-CoA + H+ + NADH | mitochondria | 1.1.1.35, 1.1.1.211 | (HADHA and HADHB) or (ACAT1 and HADH) | 7923814, 8319713, 11427448, 9920399
acetyl-CoA C-acyltransferase (3-oxopalmitoleoyl-CoA) | 3-oxopalmitoleoyl-CoA + CoA -> (7Z)-tetradecenoyl-CoA + acetyl-CoA | mitochondria | 2.3.1.16, 1.1.1.211 | HADHA and HADHB | 7923814, 9920399, 9568246
medium-chain acyl-CoA dehydrogenase ((7Z)-tetradecenoyl-CoA) | (7Z)-tetradecenoyl-CoA + FAD -> FADH2 + trans,cis-myristo-2,7-dienoyl-CoA | mitochondria | 1.3.8.7, 1.3.8.8, 1.3.8.9, 1.3.99.- | ACADVL or ACADL or ACADM or ACAD9 | 1047780, 8973539, 11135616
hydroxyacyl-CoA dehydrogenase trifunctional multienzyme complex | H2O + trans,cis-myristo-2,7-dienoyl-CoA -> cis-(3S)-hydroxytetradec-7-enoyl-CoA | mitochondria | 4.2.1.17 | HADHA and HADHB | 9568246, 7923814, 9920399, 10407780
3-hydroxyacyl-CoA dehydrogenase (cis-(3S)-hydroxytetradec-7-enoyl-CoA) | cis-(3S)-hydroxytetradec-7-enoyl-CoA + NAD+ -> 3-oxomyrist-7-enoyl-CoA + H+ + NADH | mitochondria | 1.1.1.35, 1.1.1.211 | (HADHA and HADHB) or (ACAT1 and HADH) | 8319713, 11427448, 9920399, 7923814
acetyl-CoA C-acyltransferase (3-oxomyrist-7-enoyl-CoA) | 3-oxomyrist-7-enoyl-CoA + CoA -> (5Z)-dodecenoyl-CoA + acetyl-CoA | mitochondria | 2.3.1.16, 1.1.1.211 | HADHA and HADHB | 9920399, 9568246, 7923814
acyl-CoA dehydrogenase long chain (trans,cis-dodeca-2,5-dienoyl-CoA) | FADH2 + trans,cis-dodeca-2,5-dienoyl-CoA <-> (5Z)-dodecenoyl-CoA + FAD | mitochondria | 1.3.8.7, 1.3.8.8, 1.3.8.9 | ACADL | 1047780, 11135616, 8973539
Alcohol Dehydrogenase (NADP+) | H+ + NADPH + 1-Acylglycerone 3-Phosphate -> NADP+ + lysophosphatidic acid | cytosol | 1.1.1.2 | AKR1A1 | 7669785
medium-chain acyl-CoA dehydrogenase (palmitoleoyl-CoA) | FAD + palmitoleoyl-CoA <-> FADH2 + trans,cis-hexadeca-2,9-dienoyl-CoA | peroxisome | 1.3.8.7, 1.3.8.8, 1.3.8.9, 1.3.3.6 | ACOX3 or ACOX1 | 1047780, 11135616, 8973539
enoyl-CoA hydratase (trans,cis-hexadeca-2,9-dienoyl-CoA) | H2O + trans,cis-hexadeca-2,9-dienoyl-CoA -> (S)-3-hydroxypalmitoleoyl-CoA | peroxisome | 4.2.1.17 | HADHA and HADHB | 9920399, 10407780, 9568246, 7923814
3-hydroxyacyl-CoA dehydrogenase ((S)-3-hydroxypalmitoleoyl-CoA) | (S)-3-hydroxypalmitoleoyl-CoA + NAD+ -> 3-oxopalmitoleoyl-CoA + H+ + NADH | peroxisome | 1.1.1.35, 1.1.1.211 | ACAA1 and HADHA | 7923814, 8319713, 11427448, 9920399
acetyl-CoA C-acyltransferase (3-oxopalmitoleoyl-CoA) | 3-oxopalmitoleoyl-CoA + CoA -> (7Z)-tetradecenoyl-CoA + acetyl-CoA | peroxisome | 2.3.1.16 | ACAA1 and HADHA | 7923814, 9920399, 9568246
medium-chain acyl-CoA dehydrogenase ((7Z)-tetradecenoyl-CoA) | (7Z)-tetradecenoyl-CoA + FAD <-> FADH2 + trans,cis-myristo-2,7-dienoyl-CoA | peroxisome | 1.3.8.7, 1.3.8.8, 1.3.8.9, 1.3.3.6 | ACOX3 or ACOX1 | 1047780, 11135616, 8973539
enoyl-CoA hydratase (trans,cis-myristo-2,7-dienoyl-CoA) | H2O + trans,cis-myristo-2,7-dienoyl-CoA -> cis-(3S)-hydroxytetradec-7-enoyl-CoA | peroxisome | 4.2.1.17 | HADHA and HADHB | 9568246, 7923814, 9920399, 10407780
3-hydroxyacyl-CoA dehydrogenase (cis-(3S)-hydroxytetradec-7-enoyl-CoA) | cis-(3S)-hydroxytetradec-7-enoyl-CoA + NAD+ -> 3-oxomyrist-7-enoyl-CoA + H+ + NADH | peroxisome | 1.1.1.35, 1.1.1.211 | ACAA1 and HADHA | 8319713, 11427448, 9920399, 7923814
acetyl-CoA C-acyltransferase (3-oxomyrist-7-enoyl-CoA) | 3-oxomyrist-7-enoyl-CoA + CoA -> (5Z)-dodecenoyl-CoA + acetyl-CoA | peroxisome | 2.3.1.16 | ACAA1 and HADHA | 9920399, 9568246, 7923814
medium-chain acyl-CoA dehydrogenase (trans,cis-dodeca-2,5-dienoyl-CoA) | FADH2 + trans,cis-dodeca-2,5-dienoyl-CoA <-> (5Z)-dodecenoyl-CoA + FAD | peroxisome | 1.3.8.7, 1.3.8.8, 1.3.8.9 | ACOX3 or ACOX1 | 1047780, 11135616, 8973539
Delta(3)-Delta(2)-enoyl-CoA isomerase ((2E)-dodecenoyl-CoA) | (2E)-dodecenoyl-CoA <-> (5Z)-dodecenoyl-CoA | peroxisome | 5.3.3.8 | HADHA and HADHB | -
medium-chain acyl-CoA dehydrogenase (4-cis-decenoyl-CoA) | 4-cis-decenoyl-CoA + FAD -> 2-trans-4-cis-decadienoyl-CoA + FADH2 | mitochondria | 1.3.8.7, 1.3.8.8, 1.3.8.9, 1.3.99.- | ACADVL or ACADL or ACADM or ACAD9 | 8973539, 10407780, 11356167
enoyl-CoA hydratase | H2O + trans,cis-dodeca-2,5-dienoyl-CoA <-> 3(S)-3-hydroxydodecen-(5Z)-oyl-CoA | mitochondria | 4.2.1.17 | (HADHA and HADHB) or ECHS1 | 10407780, 7923814, 9568246, 9920399
3-hydroxyacyl-CoA dehydrogenase | NAD+ + 3(S)-3-hydroxydodecen-(5Z)-oyl-CoA <-> H+ + NADH + 3-oxolaur-cis-5-enoyl-CoA | mitochondria | 1.1.1.35 | (HADHA and HADHB) or HSD17B10 | 11427448
enoyl-CoA hydratase | H2O + trans,cis-dodeca-2,5-dienoyl-CoA <-> 3(S)-3-hydroxydodecen-(5Z)-oyl-CoA | peroxisome | 4.2.1.17 | EHHADH | 10407780, 7923814, 9568246, 9920399
3-hydroxyacyl-CoA dehydrogenase | NAD+ + 3(S)-3-hydroxydodecen-(5Z)-oyl-CoA <-> H+ + NADH + 3-oxolaur-cis-5-enoyl-CoA | peroxisome | 1.1.1.35 | EHHADH or HSD17B4 | 11427448
enoyl-CoA hydratase (trans,cis,cis-2,9,12-octadecatrienoyl-CoA) | H2O + trans,cis,cis-2,9,12-octadecatrienoyl-CoA -> (3S)-3-hydroxylinoleoyl-CoA | peroxisome | 4.2.1.17 | HADHA and HADHB | 9920399, 10407780, 7923814, 9568246
3-hydroxyacyl-CoA dehydrogenase ((3S)-3-hydroxylinoleoyl-CoA) | (3S)-3-hydroxylinoleoyl-CoA + NAD+ -> 3-oxolinoleoyl-CoA + H+ + NADH | peroxisome | 1.1.1.35, 1.1.1.211 | ACAA1 and HADHA | 7846063
acetyl-CoA C-acyltransferase (3-oxolinoleoyl-CoA) | 3-oxolinoleoyl-CoA + CoA -> acetyl-CoA + cis,cis-palmito-7,10-dienoyl-CoA | peroxisome | 2.3.1.16 | ACAA1 and HADHA | 10407780, 9920399, 7923814, 9568246
acetyl-CoA C-acyltransferase (3-oxo-cis,cis-7,10-hexadecadienoyl-CoA) | 3-oxo-cis,cis-7,10-hexadecadienoyl-CoA + CoA -> acetyl-CoA + cis,cis-myristo-5,8-dienoyl-CoA | peroxisome | 2.3.1.16 | ACAA1 and HADHA | 10407780, 9568246, 7923814, 9920399, 7775433, 10407780
3-hydroxyacyl-CoA dehydrogenase ((3S)-3-hydroxydodec-cis-6-enoyl-CoA) | (3S)-3-hydroxydodec-cis-6-enoyl-CoA + NAD+ -> 3-oxolaur-6-cis-enoyl-CoA + H+ + NADH | peroxisome | 1.1.1.35, 1.1.1.211 | ACAA1 and HADHA | -
acetyl-CoA C-acyltransferase (3-oxolaur-6-cis-enoyl-CoA) | 3-oxolaur-6-cis-enoyl-CoA + CoA -> 4-cis-decenoyl-CoA + acetyl-CoA | peroxisome | 2.3.1.16 | ACAA1 and HADHA | 7923814, 9920399, 10407780, 9568246
acyl-CoA oxidase (4-cis-decenoyl-CoA) | 4-cis-decenoyl-CoA -> 2-trans-4-cis-decadienoyl-CoA + 2 H+ | peroxisome | 1.3.3.6 | ACOX3 or ACOX1 | 8973539, 10407780, 11356167
acyl-CoA oxidase (hexacosenoyl-CoA) | FAD + hexacosenoyl-CoA -> FADH2 + trans,cis-2,17-hexacosadienoyl-CoA | peroxisome | 1.3.3.6 | ACOX3 or ACOX1 | -
enoyl-CoA hydratase (trans,cis-2,17-hexacosadienoyl-CoA) | H2O + trans,cis-2,17-hexacosadienoyl-CoA -> 3(S)-hydroxy-hexacosenoyl-CoA | peroxisome | 4.2.1.17 | HADHA and HADHB | -
3-hydroxyacyl-CoA dehydrogenase (3(S)-hydroxy-hexacosenoyl-CoA) | 3(S)-hydroxy-hexacosenoyl-CoA + NAD+ -> 3-oxo-hexacosenoyl-CoA + H+ + NADH | peroxisome | 1.1.1.35, 1.1.1.211 | ACAA1 and HADHA | -
acetyl-CoA C-acyltransferase (3-oxo-hexacosenoyl-CoA) | 3-oxo-hexacosenoyl-CoA + CoA -> (15Z)-tetracosenoyl-CoA + acetyl-CoA | peroxisome | 2.3.1.16 | ACAA1 and HADHA | -
acyl-CoA oxidase ((15Z)-tetracosenoyl-CoA) | (15Z)-tetracosenoyl-CoA + FAD -> FADH2 + trans,cis-2,15-tetracosadienoyl-CoA | peroxisome | 1.3.3.6 | ACOX3 or ACOX1 | -
enoyl-CoA hydratase (trans,cis-2,15-tetracosadienoyl-CoA) | H2O + trans,cis-2,15-tetracosadienoyl-CoA -> 3(S)-hydroxy-cis-15-tetracosaenoyl-CoA | peroxisome | 4.2.1.17 | HADHA and HADHB | -
3-hydroxyacyl-CoA dehydrogenase (3(S)-hydroxy-cis-15-tetracosaenoyl-CoA) | 3(S)-hydroxy-cis-15-tetracosaenoyl-CoA + NAD+ -> 3-oxo-cis-15-tetracosaenoyl-CoA + H+ + NADH | peroxisome | 1.1.1.35, 1.1.1.211 | ACAA1 and HADHA | -
acetyl-CoA C-acyltransferase (3-oxo-cis-15-tetracosaenoyl-CoA) | 3-oxo-cis-15-tetracosaenoyl-CoA + CoA -> (13Z)-docosenoyl-CoA + acetyl-CoA | peroxisome | 2.3.1.16 | ACAA1 and HADHA | -
acyl-CoA oxidase ((13Z)-docosenoyl-CoA) | (13Z)-docosenoyl-CoA + FAD -> FADH2 + trans,cis-2,13-docosadienoyl-CoA | peroxisome | 1.3.3.6 | ACOX3 or ACOX1 | -
enoyl-CoA hydratase (trans,cis-2,13-docosadienoyl-CoA) | H2O + trans,cis-2,13-docosadienoyl-CoA -> 3(S)-hydroxy-13-cis-docosenoyl-CoA | peroxisome | 4.2.1.17 | HADHA and HADHB | -
3-hydroxyacyl-CoA dehydrogenase (3(S)-hydroxy-13-cis-docosenoyl-CoA) | 3(S)-hydroxy-13-cis-docosenoyl-CoA + NAD+ -> 3-oxo-13cis-docosenoyl-CoA + H+ + NADH | peroxisome | 1.1.1.35, 1.1.1.211 | ACAA1 and HADHA | -
acetyl-CoA C-acyltransferase (3-oxo-13cis-docosenoyl-CoA) | 3-oxo-13cis-docosenoyl-CoA + CoA -> (11Z)-eicosenoyl-CoA + acetyl-CoA | peroxisome | 2.3.1.16 | ACAA1 and HADHA | -
acyl-CoA oxidase ((11Z)-eicosenoyl-CoA) | (11Z)-eicosenoyl-CoA + FAD -> FADH2 + trans,cis-2,11-eicosadienoyl-CoA | peroxisome | 1.3.3.6 | ACOX3 or ACOX1 | -
enoyl-CoA hydratase (trans,cis-2,11-eicosadienoyl-CoA) | H2O + trans,cis-2,11-eicosadienoyl-CoA -> 3(S)-hydroxy-11-cis-eicosenoyl-CoA | peroxisome | 4.2.1.17 | HADHA and HADHB | -
3-hydroxyacyl-CoA dehydrogenase (3(S)-hydroxy-11-cis-eicosenoyl-CoA) | 3(S)-hydroxy-11-cis-eicosenoyl-CoA + NAD+ -> 3-oxo-11-cis-eicosenoyl-CoA + H+ + NADH | peroxisome | 1.1.1.35, 1.1.1.211 | ACAA1 and HADHA | -
acetyl-CoA C-acyltransferase (3-oxo-11-cis-eicosenoyl-CoA) | 3-oxo-11-cis-eicosenoyl-CoA + CoA -> acetyl-CoA + oleoyl-CoA | peroxisome | 2.3.1.16 | ACAA1 and HADHA | -
Alcohol Dehydrogenase (NADP+) | alkyl-glycerone-3-phosphate + H+ + NADPH -> NADP+ + 1-Alkyl-Sn-Glycerol 3-Phosphate | cytosol | 1.1.1.2 | AKR1A1 | 3615425
enoyl-CoA hydratase (trans,cis-2,13-eicosadienoyl-CoA) | H2O + trans,cis-2,13-eicosadienoyl-CoA -> 3(S)-hydroxy-13-cis-eicosenoyl-CoA | peroxisome | 4.2.1.17 | HADHA and HADHB | -
3-hydroxyacyl-CoA dehydrogenase (3(S)-hydroxy-13-cis-eicosenoyl-CoA) | 3(S)-hydroxy-13-cis-eicosenoyl-CoA + NAD+ -> 3-oxo-13-cis-eicosenoyl-CoA + H+ + NADH | peroxisome | 1.1.1.35, 1.1.1.211 | ACAA1 and HADHA | -
acetyl-CoA C-acyltransferase (3-oxo-13-cis-eicosenoyl-CoA) | 3-oxo-13-cis-eicosenoyl-CoA + CoA -> acetyl-CoA + cis-vaccenoyl-CoA | peroxisome | 2.3.1.16 | ACAA1 and HADHA | -
acyl-CoA oxidase (cis-vaccenoyl-CoA) | cis-vaccenoyl-CoA + FAD -> FADH2 + trans,cis-octadeca-2,11-dienoyl-CoA | peroxisome | 1.3.3.6 | ACOX3 or ACOX1 | -
enoyl-CoA hydratase (trans,cis-octadeca-2,11-dienoyl-CoA) | H2O + trans,cis-octadeca-2,11-dienoyl-CoA -> (S)-3-hydroxy-11-cis-octadecenoyl-CoA | peroxisome | 4.2.1.17 | HADHA and HADHB | -
3-hydroxyacyl-CoA dehydrogenase ((S)-3-hydroxy-11-cis-octadecenoyl-CoA) | (S)-3-hydroxy-11-cis-octadecenoyl-CoA + NAD+ -> 3-oxo-11-cis-octadecenoyl-CoA + H+ + NADH | peroxisome | 1.1.1.35, 1.1.1.211 | ACAA1 and HADHA | -
phytanate-CoA ligase | ATP + CoA + (3S)-phytanic acid -> AMP + PPi + 3(S)-phytanoyl-CoA | peroxisome | 6.2.1.24 | SLC27A2 | 11356164
phytanoyl-CoA dioxygenase | AKG + O2 + 3(S)-phytanoyl-CoA -> CO2 + succinate + 3(S)-2-hydroxyphytanoyl-CoA | peroxisome | 1.14.11.18 | PHYH | 8954107
2-hydroxyacyl-CoA lyase (3(S)-2-hydroxyphytanoyl-CoA) | 3(S)-2-hydroxyphytanoyl-CoA <-> 2(S)-pristanal + formyl-CoA | peroxisome | 1.2.1.3 | HACL1 | 10468558
(10Z)-heptadecenoyl-CoA oxidation | (10Z)-heptadecenoyl-CoA + 7 CoA + 6 FAD + 7 H2O + 7 NAD+ -> 7 acetyl-CoA + 6 FADH2 + 7 H+ + 7 NADH + propanoyl-CoA | mitochondria | - | - | -
microsomal epoxide hydrolase ((6Z,9Z,12Z,15Z)-octadecatetraenoyl-CoA) | (6Z,9Z,12Z,15Z)-octadecatetraenoyl-CoA + H+ + malonyl-CoA -> 3-keto-eicosa-8,11,14,17-all-cis-tetraenoyl-CoA + CO2 + CoA | endoplasmic reticulum | 3.3.2.9 | ELOVL5 or ELOVL1 or ELOVL6 or ELOVL2 | 10970790
ELOVL fatty acid elongase (3-keto-eicosa-8,11,14,17-all-cis-tetraenoyl-CoA) | 3-keto-eicosa-8,11,14,17-all-cis-tetraenoyl-CoA + H+ + NADPH <-> 3(S)-hydroxy-all-cis-8,11,14,17-eicosatetraenoyl-CoA + NADP+ | endoplasmic reticulum | 3.1.3.59 | ELOVL1 | 10970790
long-chain-aldehyde dehydrogenase ((5Z,8Z,11Z,14Z,17Z)-eicosapentaenoyl-CoA) | (5Z,8Z,11Z,14Z,17Z)-eicosapentaenoyl-CoA + H+ + malonyl-CoA -> 3-oxo-docosa-7,10,13,16,19-all-cis-pentaenoyl-CoA + CO2 + CoA | endoplasmic reticulum | 1.2.1.48 | ELOVL5 or ELOVL1 or ELOVL6 or ELOVL2 | 10970790
ELOVL fatty acid elongase (3-oxo-docosa-7,10,13,16,19-all-cis-pentaenoyl-CoA) | 3-oxo-docosa-7,10,13,16,19-all-cis-pentaenoyl-CoA + H+ + NADPH <-> 3(S)-hydroxy-docosa-7,10,13,16,19-all-cis-pentaenoyl-CoA + NADP+ | endoplasmic reticulum | 6.2.1.24 | ELOVL1 | 10970790
ELOVL fatty acid elongase | 3(S)-hydroxy-docosa-7,10,13,16,19-all-cis-pentaenoyl-CoA <-> 2-trans-7,10,13,16,19-all-cis-docosahexaenoyl-CoA + H2O | endoplasmic reticulum | 1.2.1.48 | ELOVL1 | 10970790
ELOVL fatty acid elongase (2-trans-7,10,13,16,19-all-cis-docosahexaenoyl-CoA) | 2-trans-7,10,13,16,19-all-cis-docosahexaenoyl-CoA + H+ + NADPH <-> (7Z,10Z,13Z,16Z,19Z)-docosapentaenoyl-CoA + NADP+ | endoplasmic reticulum | 1.14.11.18 | ELOVL1 | 10970790
enoyl-CoA hydratase ((9E)-octadecenoyl-CoA) | (9E)-octadecenoyl-CoA + 8 CoA + 7 FAD + 8 H2O + 8 NAD+ -> 9 acetyl-CoA + 7 FADH2 + 8 H+ + 8 NADH | mitochondria | 4.2.1.17, 1.1.1.35, 1.1.1.211, 1.3.8.7, 1.3.8.8, 1.3.8.9, 2.3.1.16 | (HADHA and HADHB) or (ACAA1 and HADHA) or ECHS1 or (ACAT1 and HADH) or HSD17B10 or ACADVL or ACADL or ACADM or ACAA2 or ACAD9 | -
enoyl-CoA hydratase ((8Z,11Z)-eicosadienoyl-CoA) | (8Z,11Z)-eicosadienoyl-CoA + 9 CoA + 7 FAD + 9 H2O + 9 NAD+ -> 10 acetyl-CoA + 7 FADH2 + 9 H+ + 9 NADH | mitochondria | 4.2.1.17, 1.1.1.35, 1.1.1.211, 1.3.8.7, 1.3.8.8, 1.3.8.9, 2.3.1.16 | (HADHA and HADHB) or (ACAA1 and HADHA) or ECHS1 or (ACAT1 and HADH) or HSD17B10 or ACADVL or ACADL or ACADM or ACAA2 or ACAD9 | -
ELOVL fatty acid elongase | 3(S)-hydroxy-tetracosa-9,12,15,18,21-all-cis-pentaenoyl-CoA <-> 2-trans-9,12,15,18,21-all-cis-tetracosahexaenoyl-CoA + H2O | endoplasmic reticulum | 4.2.1.17 | ELOVL1 | 10970790
ELOVL fatty acid elongase (2-trans-9,12,15,18,21-all-cis-tetracosahexaenoyl-CoA) | 2-trans-9,12,15,18,21-all-cis-tetracosahexaenoyl-CoA + H+ + NADPH <-> NADP+ + tetracosa-9,12,15,18,21-all-cis-pentaenoyl-CoA | endoplasmic reticulum | 2.3.1.199 | ELOVL1 | 10970790
ELOVL fatty acid elongase ((4Z,7Z,10Z,13Z,16Z,19Z)-docosahexaenoyl-CoA) | (4Z,7Z,10Z,13Z,16Z,19Z)-docosahexaenoyl-CoA + 3 H+ + NADPH <-> (7Z,10Z,13Z,16Z)-docosatetraenoyl-CoA + NADP+ | endoplasmic reticulum | 2.3.1.199 | ELOVL1 | 10970790
ELOVL fatty acid elongase ((7Z,10Z,13Z,16Z)...) | (7Z,10Z,13Z,16Z)-docosatetraenoyl-CoA + malonyl-CoA -> 3-oxo-all-cis-6,9,12,15,18-tetracosapentaenoyl-CoA + CO2 + CoA + H+ | endoplasmic reticulum | 1.1.1.50 | ELOVL5 or ELOVL1 or ELOVL6 or ELOVL2 | 10970790
3beta-hydroxy-Delta(5)-steroid dehydrogenase (arachidonyl-CoA) | arachidonyl-CoA + H+ + malonyl-CoA -> 3-oxo-docosa-7,10,13,16-all-cis-tetraenoyl-CoA + CO2 + CoA | endoplasmic reticulum | 1.1.1.145 | ELOVL5 or ELOVL1 or ELOVL6 or ELOVL2 | 10970790
ELOVL fatty acid elongase (3-oxo-docosa-7,10,13,16-all-cis-tetraenoyl-CoA) | 3-oxo-docosa-7,10,13,16-all-cis-tetraenoyl-CoA + H+ + NADPH <-> 3(S)-hydroxy-docosa-7,10,13,16-all-cis-tetraenoyl-CoA + NADP+ | endoplasmic reticulum | 2.3.1.199 | ELOVL1 | 10970790
ELOVL fatty acid elongase | 3(S)-hydroxy-docosa-7,10,13,16-all-cis-tetraenoyl-CoA <-> (2E,7Z,10Z,13Z,16Z)-docosapentaenoyl-CoA + H2O | endoplasmic reticulum | 2.3.1.199 | ELOVL1 | 10970790
3-hydroxyacyl-CoA dehydrogenase (3(S)-hydroxy-dihomo-gamma-linolenoyl-CoA) | 3(S)-hydroxy-dihomo-gamma-linolenoyl-CoA + NAD+ -> 3-oxo-dihomo-gamma-linolenoyl-CoA + H+ + NADH | mitochondria | 1.1.1.35, 1.1.1.211 | (HADHA and HADHB) or (ACAT1 and HADH) | 7775433, 10407780, 10970790, 10970790
acyl-CoA oxidase (arachidonyl-CoA) | arachidonyl-CoA + FAD -> 2-trans-cis,cis,cis,cis-4,8,11,14-eicosapentaenoyl-CoA + FADH2 | peroxisome | 1.3.3.6 | ACOX3 or ACOX1 | 10407780, 7775433
Delta(3)-Delta(2)-enoyl-CoA isomerase | 2-trans-cis,cis,cis,cis-4,8,11,14-eicosapentaenoyl-CoA -> trans-3-cis-5,8,11,14-eicosapentaenoyl-CoA | peroxisome | 5.3.3.8 | HADHA and HADHB | 7775433, 10407780, 7775433, 10407780
3-hydroxyacyl-CoA dehydrogenase (3(S)-hydroxy-dihomo-gamma-linolenoyl-CoA) | 3(S)-hydroxy-dihomo-gamma-linolenoyl-CoA + NAD+ -> 3-oxo-dihomo-gamma-linolenoyl-CoA + H+ + NADH | peroxisome | 1.1.1.35, 1.1.1.211 | ACAA1 and HADHA | 7775433, 10407780, 10970790, 10970790
acyl-CoA oxidase (gamma-linolenoyl-CoA) | FAD + gamma-linolenoyl-CoA -> (2E,6Z,9Z,12Z)-octadecatetraenoyl-CoA + FADH2 | peroxisome | 1.3.3.6 | ACOX3 or ACOX1 | 10407780, 7775433
enoyl-CoA hydratase ((2E,6Z,9Z,12Z)-octadecatetraenoyl-CoA) | (2E,6Z,9Z,12Z)-octadecatetraenoyl-CoA + H2O -> 3(S)-hydroxy-(6Z,9Z,12Z)-octadecatrienoyl-CoA | peroxisome | 4.2.1.17 | HADHA and HADHB | 10407780, 7775433
acyl-CoA oxidase ((4Z,7Z,10Z)-hexadecatrienoyl-CoA) | (4Z,7Z,10Z)-hexadecatrienoyl-CoA + FAD -> (2E,4Z,7Z,10Z)-hexadecatetraenoyl-CoA + FADH2 | peroxisome | 1.3.3.6 | ACOX3 or ACOX1 | 10407780, 7775433
phytanoyl-CoA, 2-oxoglutarate:oxygen oxidoreductase (2-hydroxylating) | AKG + O2 + (3R)-phytanoyl-CoA -> (3R)-2-hydroxyphytanoyl-CoA + CO2 + succinate | peroxisome | 1.14.11.18 | PHYH | 8954107, 8954107, 16186124, 11555634
ELOVL fatty acid elongase (linoleoyl-CoA) | H+ + linoleoyl-CoA + malonyl-CoA -> 3-oxoeicosa-cis,cis-11,14-dienoyl-CoA + CO2 + CoA | endoplasmic reticulum | 2.3.1.199 | ELOVL5 or ELOVL1 or ELOVL6 or ELOVL2 | 10970790
ELOVL fatty acid elongase (3-oxoeicosa-cis,cis-11,14-dienoyl-CoA) | 3-oxoeicosa-cis,cis-11,14-dienoyl-CoA + H+ + NADPH <-> (3S)-hydroxy-eicosa-cis,cis-11,14-dienoyl-CoA + NADP+ | endoplasmic reticulum | 2.3.1.199 | ELOVL1 | 10970790
ELOVL fatty acid elongase ((3S)-hydroxy-eicosa-cis,cis-11,14-dienoyl-CoA) | (3S)-hydroxy-eicosa-cis,cis-11,14-dienoyl-CoA <-> H2O + trans,cis,cis-2,11,14-eicosatrienoyl-CoA | endoplasmic reticulum | 2.3.1.199 | ELOVL1 | 10970790
ELOVL fatty acid elongase (trans,cis,cis-2,11,14-eicosatrienoyl-CoA) | H+ + NADPH + trans,cis,cis-2,11,14-eicosatrienoyl-CoA <-> (11Z,14Z)-eicosadienoyl-CoA + NADP+ | endoplasmic reticulum | 2.3.1.199 | ELOVL1 | 10970790
phytanoyl-CoA 2-hydroxylase ((2R)-pristanal) | H2O + NAD+ + (2R)-pristanal -> (2R)-pristanic acid + 2 H+ + NADH | peroxisome | 1.14.11.18 | PHYH | 9662422, 9662422, 11356164, 11356164
solute carrier ((2R)-pristanic acid) | (2R)-pristanic acid + ATP + CoA -> (2R)-pristanoyl-CoA + AMP + PPi | peroxisome | 6.2.1.- | SLC27A2 | 11356164, 11356164, 10198260
alpha-methylacyl-CoA racemase ((2R)-pristanoyl-CoA) | (2R)-pristanoyl-CoA <-> (2S)-pristanoyl-CoA | peroxisome | 5.1.99.4 | AMACR | 11060344, 11060359, 7649182
acyl-CoA oxidase ((2S)-pristanoyl-CoA) | (2S)-pristanoyl-CoA + FAD -> FADH2 + trans-2,3-dehydropristanoyl-CoA | peroxisome | 1.3.3.6 | ACOX3 or ACOX1 | 11356164, 9271077, 11356164, 8387517, 8943006, 15599942
enoyl-CoA hydratase (trans-2,3-dehydropristanoyl-CoA) | H2O + trans-2,3-dehydropristanoyl-CoA -> 3-hydroxypristanoyl-CoA | peroxisome | 4.2.1.17 | HADHA and HADHB | 11060359, 16385454, 8902629, 9089413
3-hydroxyacyl-CoA dehydrogenase (3-hydroxypristanoyl-CoA) | 3-hydroxypristanoyl-CoA + NAD+ -> 3-ketopristanoyl-CoA + H+ + NADH | peroxisome | 1.1.1.35, 1.1.1.211 | ACAA1 and HADHA | 11060359, 16385454, 8902629, 9089413
ELOVL fatty acid elongase ((8Z,11Z,14Z,17Z)-eicosatetraenoyl-CoA) | (8Z,11Z,14Z,17Z)-eicosatetraenoyl-CoA + H+ + malonyl-CoA -> 3-oxo-docosa-10,13,16,19-all-cis-tetraenoyl-CoA + CO2 + CoA | endoplasmic reticulum | 2.3.1.199 | ELOVL5 or ELOVL1 or ELOVL6 or ELOVL2 | 10970790
ELOVL fatty acid elongase (3-oxo-docosa-10,13,16,19-all-cis-tetraenoyl-CoA) | 3-oxo-docosa-10,13,16,19-all-cis-tetraenoyl-CoA + H+ + NADPH <-> 3(S)-hydroxy-docosa-10,13,16,19-all-cis-tetraenoyl-CoA + NADP+ | endoplasmic reticulum | 6.2.1.3 | ELOVL1 | 10970790
acyl-CoA oxidase (4,8,12-trimethyltridecanoyl-CoA) | 4,8,12-trimethyltridecanoyl-CoA + FAD -> (4R,8R,12R)-trimethyl-(2E)-tridecenoyl-CoA + FADH2 | peroxisome | 1.3.3.6 | ACOX3 or ACOX2 | 11356164, 9271077, 11356164, 9271077, 9469587
enoyl-CoA hydratase ((4R,8R,12R)-trimethyl-(2E)-tridecenoyl-CoA) | (4R,8R,12R)-trimethyl-(2E)-tridecenoyl-CoA + H2O -> 3(R)-hydroxy-(4R,8R,12R)-trimethyl-tridecanoyl-CoA | peroxisome | 4.2.1.17 | HADHA and HADHB | 11060359, 11060359
3-hydroxyacyl-CoA dehydrogenase | 3(R)-hydroxy-(4R,8R,12R)-trimethyl-tridecanoyl-CoA + NAD+ -> 3-oxo-(4R,8R,12R)-trimethyl-tridecanoyl-CoA + H+ + NADH | peroxisome | 1.1.1.35, 1.1.1.211 | ACAA1 and HADHA | 11060359, 11060359
acetyl-CoA C-acyltransferase (3-oxo-(4R,8R,12R)-trimethyl-tridecanoyl-CoA) | 3-oxo-(4R,8R,12R)-trimethyl-tridecanoyl-CoA + CoA -> (2R,6R,10R)-trimethyl-hendecanoyl-CoA + acetyl-CoA | peroxisome | 2.3.1.16 | ACAA1 and HADHA | 11060359, 11060359
alpha-methylacyl-CoA racemase ((2R,6R,10R)-trimethyl-hendecanoyl-CoA) | (2R,6R,10R)-trimethyl-hendecanoyl-CoA -> (2S,6R,10R)-trimethyl-hendecanoyl-CoA | peroxisome | 5.1.99.4 | AMACR | 11060359, 11060359
acyl-CoA oxidase ((2S,6R,10R)-trimethyl-hendecanoyl-CoA) | (2S,6R,10R)-trimethyl-hendecanoyl-CoA + FAD -> (2S,6R,10R)-trimethyl-(2E)-hendecenoyl-CoA + FADH2 | peroxisome | 1.3.3.6 | ACOX3 or ACOX1 | 11356164, 9271077, 11356164, 9271077
enoyl-CoA hydratase ((2S,6R,10R)-trimethyl-(2E)-hendecenoyl-CoA) | (2S,6R,10R)-trimethyl-(2E)-hendecenoyl-CoA + H2O -> 3(R)-hydroxy-(2S,6R,10)-trimethyl-hendecanoyl-CoA | peroxisome | 4.2.1.17 | HADHA and HADHB | 11060359, 11060359
3-hydroxyacyl-CoA dehydrogenase | 3(R)-hydroxy-(2S,6R,10)-trimethyl-hendecanoyl-CoA + NAD+ -> 3-oxo-(2S,6R,10R)-trimethyl-hendecanoyl-CoA + H+ + NADH | peroxisome | 1.1.1.35, 1.1.1.211 | ACAA1 and HADHA | 11060359, 11060359
propanoyl-CoA C-acyltransferase (3-oxo-(2S,6R,10R)-trimethyl-hendecanoyl-CoA) | 3-oxo-(2S,6R,10R)-trimethyl-hendecanoyl-CoA + CoA -> 4(R),8-dimethyl-nonanoyl-CoA + propanoyl-CoA | peroxisome | 2.3.1.176 | ACAA1 and HADHA | 11060359, 11060359
ELOVL fatty acid elongase (10,13,16,19-docosatetraenoyl-CoA) | 10,13,16,19-docosatetraenoyl-CoA + H+ + malonyl-CoA -> 3-oxo-tetracosa-12,15,18,21-all-cis-tetraenoyl-CoA + CO2 + CoA | endoplasmic reticulum | 2.3.1.199 | ELOVL5 or ELOVL1 or ELOVL6 or ELOVL2 | 10970790
ELOVL fatty acid elongase (3-oxo-tetracosa-12,15,18,21-all-cis-tetraenoyl-CoA) | 3-oxo-tetracosa-12,15,18,21-all-cis-tetraenoyl-CoA + H+ + NADPH <-> 3(S)-hydroxy-tetracosa-12,15,18,21-all-cis-tetraenoyl-CoA + NADP+ | endoplasmic reticulum | 2.3.1.199 | ELOVL1 | 10970790
medium-chain acyl-CoA dehydrogenase (4(R),8-dimethyl-nonanoyl-CoA) | 4(R),8-dimethyl-nonanoyl-CoA + FAD -> 4(R),8-dimethyl-trans-2-nonenoyl-CoA + FADH2 | mitochondria | 1.3.8.7, 1.3.8.8 | ACADL or ACADM | 10407780, 9819701, 9469587, 10407780, 9819701, 9469587
enoyl-CoA hydratase (4(R),8-dimethyl-trans-2-nonenoyl-CoA) | 4(R),8-dimethyl-trans-2-nonenoyl-CoA + H2O -> 3(S)-hydroxy-4(R),8-dimethyl-nonanoyl-CoA | mitochondria | 4.2.1.17 | (HADHA and HADHB) or ECHS1 | 10407780, 9819701, 9469587, 10407780, 9819701, 9469587
3-hydroxyacyl-CoA dehydrogenase (3(S)-hydroxy-4(R),8-dimethyl-nonanoyl-CoA) | 3(S)-hydroxy-4(R),8-dimethyl-nonanoyl-CoA + NAD+ -> 3-oxo-4(R),8-dimethyl-nonanoyl-CoA + H+ + NADH | mitochondria | 1.1.1.35, 1.1.1.211 | (HADHA and HADHB) or (ACAT1 and HADH) | 10407780, 9819701, 9469587, 10407780, 9819701, 9469587
alpha-methylacyl-CoA racemase (2(R),6-dimethyl-heptanoyl-CoA) | 2(R),6-dimethyl-heptanoyl-CoA -> 2(S),6-dimethyl-heptanoyl-CoA | mitochondria | 5.1.99.4 | AMACR | 10407780, 9819701, 9469587, 10407780, 9819701, 9469587
medium-chain acyl-CoA dehydrogenase (2(S),6-dimethyl-heptanoyl-CoA) | 2(S),6-dimethyl-heptanoyl-CoA + FAD -> 2,6-dimethyl-trans-2-heptenoyl-CoA + FADH2 | mitochondria | 1.3.8.7, 1.3.8.8 | ACADL or ACADM | 10407780, 9819701, 9469587, 9819701, 9469587, 10407780
enoyl-CoA hydratase (2,6-dimethyl-trans-2-heptenoyl-CoA) | 2,6-dimethyl-trans-2-heptenoyl-CoA + H2O -> 3(S)-hydroxy-2(S),6-dimethyl-heptanoyl-CoA | mitochondria | 4.2.1.17 | (HADHA and HADHB) or ECHS1 | 9469587, 10407780, 9819701, 9469587, 10407780, 9819701
3-hydroxyacyl-CoA dehydrogenase (3(S)-hydroxy-2(S),6-dimethyl-heptanoyl-CoA) | 3(S)-hydroxy-2(S),6-dimethyl-heptanoyl-CoA + NAD+ -> 3-oxo-(2S)-methylisocapryloyl-CoA + H+ + NADH | mitochondria | 1.1.1.35, 1.1.1.211 | (HADHA and HADHB) or (ACAT1 and HADH) | 10407780, 9819701, 9469587, 10407780, 9819701, 9469587
acetyl-CoA C-acyltransferase (3-oxo-(2S)-methylisocapryloyl-CoA) | 3-oxo-(2S)-methylisocapryloyl-CoA + CoA -> 4-methyl-pentanoyl-CoA + propanoyl-CoA | mitochondria | 2.3.1.16, 1.1.1.211 | HADHA and HADHB | 10407780, 9819701, 9469587, 10407780, 9819701, 9469587
medium-chain acyl-CoA dehydrogenase (4-methyl-pentanoyl-CoA) | 4-methyl-pentanoyl-CoA + FAD -> 4-methyl-trans-2-pentenoyl-CoA + FADH2 | mitochondria | 1.3.8.7, 1.3.8.8 | ACADL or ACADM | 9469587, 9819701, 9819701, 10407780, 10407780, 9469587
enoyl-CoA hydratase, short chain (4-methyl-trans-2-pentenoyl-CoA) | 4-methyl-trans-2-pentenoyl-CoA + H2O -> 3(S)-hydroxy-4-methyl-pentanoyl-CoA | mitochondria | 4.2.1.17 | ECHS1 | 10407780, 9819701, 9469587, 10407780, 9819701, 9469587
3-hydroxyacyl-CoA dehydrogenase (3(S)-hydroxy-4-methyl-pentanoyl-CoA) | 3(S)-hydroxy-4-methyl-pentanoyl-CoA + NAD+ -> 3-oxo-4-methyl-pentanoyl-CoA + H+ + NADH | mitochondria | 1.1.1.35, 1.1.1.211 | (HADHA and HADHB) or (ACAT1 and HADH) | 10407780, 9819701, 9469587, 10407780, 9819701, 9469587
acetyl-CoA C-acyltransferase (3-oxo-4-methyl-pentanoyl-CoA) | 3-oxo-4-methyl-pentanoyl-CoA + CoA -> acetyl-CoA + isobutyryl-CoA | mitochondria | 2.3.1.16, 1.1.1.211 | HADHA and HADHB | 10407780, 9819701, 9469587, 10407780, 9819701, 9469587
cholesterol-ester plasma pool to cholesterol-ester-10,13,16,19-docosa conversion | cholesterol-ester plasma pool -> 0.0001 cholesterol-ester-10,13,16,19-docosa + 0.0001 cholesterol-ester-10,13,16-docosa + 0.0001 cholesterol-ester-10-hepta + 0.0001 cholesterol-ester-11,14,17-eico + 0.0001 cholesterol-ester-11,14-eicosa + 0.0001 cholesterol-ester-11-docose + 0.0001 cholesterol-ester-11-eico + 0.0001 cholesterol-ester-12,15,18,21-tetracosa + 0.0001 cholesterol-ester-13,16,19-doco + 0.0001 cholesterol-ester-13,16-docosa + 0.0001 cholesterol-ester-13-docose + 0.0001 cholesterol-ester-13-eicose + 0.0001 cholesterol-ester-13-octade + 0.0001 cholesterol-ester-15-tetra + 0.0041 cholesterol-ester-4,7,10,13,16,19-doco + 0.0001 cholesterol-ester-4,7,10,13,16-docosa + 0.0071 cholesterol-ester-5,8,11,14,17-eico + 0.0001 cholesterol-ester-5,8,11-eico + 0.0001 cholesterol-ester-5-tetra + 0.0001 cholesterol-ester-6,9,12,15,18,21-tetra + 0.0001 cholesterol-ester-6,9,12,15,18-tetraco + 0.0001 cholesterol-ester-6,9,12,15-octa + 0.0001 cholesterol-ester-6,9-octa + 0.0001 cholesterol-ester-7,10,13,16,19-docosa + 0.0001 cholesterol-ester-7,10,13,16-docosa + 0.0406 cholesterol-ester-7-hexa + 0.0001 cholesterol-ester-7-octade + 0.0001 cholesterol-ester-7-tetrade + 0.0001 cholesterol-ester-8,11,14,17-eico + 0.0001 cholesterol-ester-8,11-eico + 0.0001 cholesterol-ester-9,12,15,18,21-tetra + 0.0001 cholesterol-ester-9,12,15,18-tetraco + 0.0001 cholesterol-ester-9-eicose + 0.0001 cholesterol-ester-9-heptade + 0.0001 cholesterol-ester-9-octa + 0.0001 cholesterol-ester-9-tetrade + 0.0518 cholesterol-ester-arach + 0.0001 cholesterol-ester-cis-vac + 0.005 cholesterol-ester-dihomo-gamma + 0.0001 cholesterol-ester-docosa + 0.0001 cholesterol-ester-eico + 0.0001 cholesterol-ester-gamma-lin + 0.0001 cholesterol-ester-heneico + 0.0001 cholesterol-ester-hepta + 0.0001 cholesterol-ester-hexacosa + 0.0001 cholesterol-ester-hexecose + 0.0001 cholesterol-ester-laur + 0.5254 cholesterol-ester-lin + 0.0061 cholesterol-ester-linolen + 0.0081 cholesterol-ester-myrist + 0.0001 cholesterol-ester-nanode + 0.1958 cholesterol-ester-ol + 0.138 cholesterol-ester-palm + 0.0001 cholesterol-ester-palmn + 0.0001 cholesterol-ester-penta + 0.0132 cholesterol-ester-stea + 0.0001 cholesterol-ester-tetraco + 0.0001 cholesterol-ester-trico + 0.0001 cholesterol-ester-tridec | lysosome | - | - | -